Metabolism of lipids (systemsomicslab/MSLipidMapper): Reactions with no subsystem (part 1 of 3)
Organism: an organism or community that the file does not name
566 reactions.

- 3Z-octenoyl-CoA => 2E-octenoyl-CoA in the peroxisomal matrix. ECI2 isomerizes 3Z-enoyl-CoA to 2E-enoyl-CoA (EC 5.3.3.8), no gene assigned. PMID 10419495, 25515061.
- TRIB3 gene => TRIB3 in the nucleoplasm. Expression of TRIB3, no gene assigned. PMID 20110263.
- DPAn-3 + O2 => 17-HDPAn-3 in the cytosol. Ac-PTGS2 dimer oxidises DPAn-3 to 17-HDPAn-3, no gene assigned. PMID 20436486, 12391014, 23786234, 26859324.
- NADP+ + 17-HDPAn-3 => NADPH + 17-oxo-DPAn-3 in the cytosol. Dehydrogenase dehydrogenates 17-HDPAn-3 to 17-oxo-DPAn-3 (EC 1.1.1.2), no gene assigned. PMID 20436486, 17166093, 25586183.
- H+ + DHA + NADPH + O2 => H2O + NADP+ + 14(R)-HDHA in the cytosol. CYPs hydroxylate DHA to 14(R)-HDHA, no gene assigned. PMID 25200603.
- H+ + NADPH + O2 + 14(R)-HDHA => H2O + NADP+ + MaR-L2 in the cytosol. CYP4 ω-oxidises 14(R)-HDHA to MaR-L2, no gene assigned. PMID 25200603, 17476353, 12432928.
- H+ + NADPH + O2 + 14(R)-HDHA => H2O + NADP+ + 14(R),21(S/R)-diHDHA in the cytosol. CYP2E1 oxidises 14(R)-HDHA to 14(R),21(R)-diHDHA and 14(R),21(S)-diHDHA, no gene assigned. PMID 19965612, 20631419, 8509425.
- DHA + O2 => 7-HDHA in the cytosol. ALOX5 oxidises DHA to 7-HDHA, no gene assigned. PMID 24736647.
- NADP+ + 7-HDHA => H+ + 7-oxo-DHA + NADPH in the cytosol. 5-HEDH dehydrogenates 7-HDHA to 7-oxo-DHA, no gene assigned. PMID 24736647, 19164464.
- PCTP + PC => PCTP:PC in the cytosol. PCTP binds PC, no gene assigned. PMID 12055623, 20338778, 23901139, 24732803.
- DPAn-6 + O2 => 17(S)-HDPAn-6, 10(S),17(S)-diHDPAn-6 in the cytosol. ALOX15 oxidises DPAn-6 to 17(S)-HDPAn-6 and 10(S),17(S)-diHDPAn-6 (EC 1.13.11.33), no gene assigned. PMID 19324874, 19679107, 20364438, 23471029, 24571431.
- H2O + NAD+ + HXAL => H+ + NADH + PALM in the cytosol. ALDH3B1 oxidises HXAL to PALM (EC 1.2.1.5), no gene assigned. PMID 23721920, 20699116, 17382292.
- CoA-SH + ATP + PALM => PALM-CoA + H2O + AMP + PPi in the cytosol. ACSL1,3,5,6 ligate CoA to PALM to form PALM-CoA (EC 6.2.1.3), no gene assigned. PMID 10548543, 17379924, 17681178.
- PALM-CoA + HXOL => CoA-SH + PALM-PALM in the cytosol. AWAT2 transfers PALM from PALM-CoA to HXOL, forming palmityl palmitate ester (EC 2.3.1.75), no gene assigned. PMID 15220349, 15671038, 16106050.
- CoA-SH + CCA,CDCA + ATP => H2O + choloyl-CoA; chenodeoxycholoyl-CoA + AMP + PPi in the cytosol. Cytosolic cholate and chenodeoxycholate are conjugated with Coenzyme A (SLC27A5 BACS) (EC 6.2.1.3), no gene assigned. PMID 11980911.
- choloyl-CoA; chenodeoxycholoyl-CoA + Gly, TAU => CoA-SH + bile salts in the cytosol. Cytosolic chenodeoxycholoyl-CoA or choloyl-CoA are conjugated with glycine or taurine, no gene assigned. PMID 8034703, 2037576, 10884298, 12663868, 14699511.
- CoA-SH + CIT + ATP => Pi + OA + Ac-CoA + ADP in the cytosol. ACLY tetramer transforms CIT to Ac-CoA (EC 2.3.3.8), no gene assigned. PMID 1371749, 23932781, 24286864, 37051670, 36581208, 33917812, 22102020.
- 14 H+ + 14 NADPH + Ac-CoA + 7 Mal-CoA => 6 H2O + 8 CoA-SH + 14 NADP+ + 7 CO2 + PALM in the cytosol. Conversion of malonyl-CoA and acetyl-CoA to palmitate (EC 2.3.1.85), no gene assigned. PMID 7567999, 12689621.
- CoA-SH + 3,7,24THCA + ATP => H2O + 3,7,24THCA-CoA + AMP + PPi in the cytosol. 3,7,24THCA is conjugated with Coenzyme A (SLC27A2 VLCS) (EC 6.2.1.3), no gene assigned. PMID 10479480, 10749848, 11980911.
- CoA-SH + ACA + ATP => ACA-CoA + AMP + PPi in the cytosol. AACS ligates CoA-SH to ACA, forming ACA-CoA (EC 6.2.1.16), no gene assigned. PMID 20102333, 12623130, 7061490, 23396451.
- ACA-CoA + H2O + Ac-CoA => CoA-SH + H+ + bHMG-CoA in the cytosol. HMGCS1 condenses Ac-CoA and ACA-CoA to form bHMG-CoA (EC 2.3.3.10), no gene assigned. PMID 7913309.
- bHMG-CoA => ACA + Ac-CoA in the cytosol. HMGCLL1:Mg2+ cleaves bHMG-CoA to Ac-CoA and ACA (EC 4.1.3.4), no gene assigned. PMID 22865860, 22847177.
- Ac-CoA + Cho => CoA-SH + AcCho in the cytosol. Cho is acetylated to AcCho by CHAT (EC 2.3.1.6), no gene assigned. PMID 1339386.
- CoA-SH + ATP + THCA => 25(R) THCA-CoA + AMP + PPi in the cytosol. THCA is conjugated with Coenzyme A (SLC27A2 VLCS) (EC 6.2.1.3), no gene assigned. PMID 10479480, 10749848, 11980911.
- CoA-SH + ATP + THCA => 25(R) THCA-CoA + AMP + PPi in the cytosol. THCA is conjugated with Coenzyme A (SLC27A5 BACS) (EC 6.2.1.3), no gene assigned. PMID 10479480, 10749848, 11980911.
- CoA-SH + ATP + bempedoic acid => ETC-1002-CoA + AMP + PPi in the cytosol. SLC27A2 ligates CoA to bempedoic acid to form ETC-1002-CoA (EC 6.2.1.3), no gene assigned. PMID 27892461.
- ETC-1002-CoA + ACLY tetramer => ACLY tetramer:ETC-1002-CoA in the cytosol. ACLY tetramer binds ETC-1002-CoA, no gene assigned. PMID 23118444, 27892461.
- CoA-SH + 3,7,24THCA + ATP => H2O + 3,7,24THCA-CoA + AMP + PPi in the cytosol. 3,7,24THCA is conjugated with Coenzyme A (SLC27A5 BACS) (EC 6.2.1.3), no gene assigned. PMID 10479480, 10749848, 11980911.
- CoA-SH + ATP + DHCA => 25(R) DHCA-CoA + AMP + PPi in the cytosol. DHCA is conjugated with Coenzyme A (SLC27A5 BACS) (EC 6.2.1.3), no gene assigned. PMID 10479480, 10749848, 11980911.
- CoA-SH + VLCFA + ATP => VLCFA-CoA + AMP + PPi in the cytosol. ACSBG1,2 ligates CoA-SH to VLCFA, forming VLCFA-CoA, no gene assigned. PMID 10954726, 12975357, 16371355.
- CoA-SH + ATP + DHCA => 25(R) DHCA-CoA + AMP + PPi in the cytosol. DHCA is conjugated with Coenzyme A (SLC27A2 VLCS) (EC 6.2.1.3), no gene assigned. PMID 10479480, 10749848, 11980911.
- CoA-SH + ATP + AA => AA-CoA + H2O + AMP + PPi in the cytosol. ACSL3,4 ligate CoA to AA to form AA-CoA (EC 6.2.1.3), no gene assigned. PMID 12525535, 11889465, 18003621.
- AA-CoA + H+ + Mal-CoA => CoA-SH + 3ODCT-CoA + CO2 in the cytosol. ELOVL1,2,3,5 elongate AA-CoA and Mal-CoA to 3ODCT-CoA (EC 2.3.1.199), no gene assigned. PMID 12371743, 20937905.
- HCO3- + ATP + Ac-CoA => Pi + H+ + Mal-CoA + ADP in the cytosol. Formation of Malonyl-CoA from Acetyl-CoA (liver) (EC 6.4.1.2), no gene assigned. PMID 7732023, 16854592, 18455495.
- ICS-CoA + H+ + Mal-CoA => CoA-SH + CO2 + 3ODC-CoA in the cytosol. ELOVL7 elongates ICS-CoA and Mal-CoA to 3ODC-CoA (EC 2.3.1.199), no gene assigned. PMID 19826053.
- H+ + Mal-CoA + TCS-CoA => CoA-SH + CO2 + 3OHC-CoA in the cytosol. ELOVL1,4 elongate TCS-CoA and Mal-CoA to 3OHC-CoA (EC 2.3.1.199), no gene assigned. PMID 18728184, 16036915.
- PALM-CoA + H+ + Mal-CoA => CoA-SH + CO2 + 3OOD-CoA in the cytosol. ELOVL3,6,7 elongate PALM-CoA and Mal-CoA to 3OOD-CoA (EC 2.3.1.199), no gene assigned. PMID 19505953, 21959040, 20937905.
- H+ + NADPH + 3OOD-CoA => 3HODC-CoA + NADP+ in the cytosol. HSD17B3,12 hydrogenates 3OOD-CoA to 3HODC-CoA (EC 1.1.1.330), no gene assigned. PMID 8075637, 12482854.
- HCO3- + ATP + Ac-CoA => Pi + H+ + Mal-CoA + ADP in the cytosol. Btn-ACACA:2Mn2+ polymer carboxylates Ac-CoA to form Mal-CoA (EC 6.4.1.2), no gene assigned. PMID 17223360, 9099716, 10677481, 20457939, 22123817, 18556348, 20233797, 24277613.
- 2 Ac-CoA => ACA-CoA + H2O + CoA-SH in the cytosol. ACAT2 condenses 2 Ac-CoA to form ACA-CoA (EC 2.3.1.9), no gene assigned. PMID 7911016, 9380443.
- HCO3- + ATP + Ac-CoA => Pi + H+ + Mal-CoA + ADP in the cytosol. Btn-ACACB:2Mn2+ polymer carboxylates Ac-CoA to form Mal-CoA (EC 6.4.1.2), no gene assigned. PMID 17223360, 10677481, 20457939, 22123817, 18556348, 24277613, 20233797.
- 2 H+ + bHMG-CoA + 2 NADPH => CoA-SH + 2 NADP+ + MVA in the cytosol. HMGCR dimer reduces bHMG-CoA to MVA (EC 1.1.1.34), no gene assigned. PMID 1967820, 10698924.
- ATP + MVA => H+ + MVA5P + ADP in the cytosol. Mevalonate is phosphorylated to mevalonate-5-phosphate (EC 2.7.1.36), no gene assigned. PMID 14730012, 11111075, 1377680.
- MVA5P + ATP => MVA5PP + ADP in the cytosol. Mevalonate-5-phosphate is further phosphorylated (EC 2.7.4.2), no gene assigned. PMID 16519518, 14729858.
- ATP + MVA5PP => Pi + IPPP + ADP in the cytosol. MVD decarboxylates MVA5PP to IPPP (EC 4.1.1.33), no gene assigned. PMID 8626466.
- GPP + IPPP => FAPP + PPi in the cytosol. GGPS1 hexamer transfers IPPP to GPP (EC 2.5.1.10), no gene assigned. PMID 10026212, 9741684, 16684881.
- 2 FAPP => PSQPP + PPi in the cytosol. Two FAPP molecules dimerize to form presqualene diphosphate (EC 2.5.1.21), no gene assigned. PMID 10896663.
- H2O + PSQPP => PSMP + Pi + H+ in the cytosol. Phospholipid phosphatase 6 hydrolyses Presqualene diphosphate to presqualene monophosphate, no gene assigned. PMID 16464866.
- H+ + PSQPP + NADPH => NADP+ + SQNE + PPi in the cytosol. Reduction of presqualene diphosphate to form squalene (EC 2.5.1.21), no gene assigned. PMID 10896663.
- H+ + NADPH + SQNE + O2 => H2O + NADP+ + SQOX in the cytosol. Squalene is oxidized to its epoxide (EC 1.14.14.17), no gene assigned. PMID 10666321.
- DMAPP + IPPP => GPP + PPi in the cytosol. GGPS1 hexamer transfers IPPP to DMAPP (EC 2.5.1.1), no gene assigned. PMID 10026212, 9741684, 16684881, 33246356.
- GPP + IPPP => FAPP + PPi in the cytosol. FDPS dimer transfers IPPP to GPP (EC 2.5.1.10), no gene assigned. PMID 10026212, 9741684, 16684881.
- IPPP => DMAPP in the cytosol. Isopentenyl pyrophosphate rearranges to dimethylallyl pyrophosphate (EC 5.3.3.2), no gene assigned. PMID 8806705.
- DMAPP + IPPP => GPP + PPi in the cytosol. FDPS dimer transfers IPPP to DMAPP (EC 2.5.1.1), no gene assigned. PMID 10026212, 9741684, 16684881, 33246356.
- PALM-CoA + 2 H+ + 2 NADPH => CoA-SH + 2 NADP+ + HXOL in the cytosol. FAR2 reduces PalmCoA to HXOL, no gene assigned. PMID 15220348.
- PALM-CoA + atROL => CoA-SH + atR-PALM in the cytosol. AWAT2 transfers PALM from PALM-CoA to atROL, forming atR-PALM (EC 2.3.1.76), no gene assigned. PMID 16106050, 28096191.
- H2O + atR-PALM => PALM(-) + H+ + atROL in the cytosol. PNPLA4 hydrolyzes retinyl palmitate (EC 3.1.1.21), no gene assigned. PMID 16741517, 17603008, 19181555.
- PALM-CoA + 2 H+ + 2 NADPH => CoA-SH + 2 NADP+ + HXOL in the cytosol. FAR1 reduces PalmCoA to HXOL, no gene assigned. PMID 15220348.
- 4 SAR1B:GTP:SEC23:SEC24 + SREBP1A,1C,2:SCAP => SREBP1A,1C,2:SCAP:Cop II Coat in the endoplasmic reticulum membrane. SREBP1A,1C,2:SCAP binds CopII Coat Complex, no gene assigned.
- MTMR12 + MTMR2 => MTMR2:MTMR12 in the cytosol. MTMR12 binds MTMR2, no gene assigned. PMID 12847286.
- HMGCR gene + SREBP1A,2 dimer + NF-Y => SREBP1A,2:NF-Y:HMGCR gene in the nucleoplasm. SREBP1A,2 binds the HMGCR promoter, no gene assigned. PMID 8647822, 18654640, 18559965, 9748295.
- SREBP1A,2 dimer + NF-Y + IDI1 gene + SP1 => SREBP1A,2:NF-Y:SP1:IDI1 gene in the nucleoplasm. SREBP1A,2 binds the IDI1 promoter, no gene assigned. PMID 18654640.
- H+ + 2E-phytenoyl-CoA + NADPH => NADP+ + Phytanoyl-CoA in the peroxisomal matrix. PECR reduces 2E-phytenoyl-CoA to phytanoyl-CoA (EC 1.3.1.38), no gene assigned. PMID 10811639, 16546181, 20558530.
- O2 + 2OG + Phytanoyl-CoA => SUCCA + 3S2HPhy-CoA + CO2 in the peroxisomal matrix. phytanoyl-CoA + 2-oxoglutarate + O2 => 2-hydroxyphytanoyl-CoA + succinate + CO2 (EC 1.14.11.18), no gene assigned. PMID 16186124, 11555634.
- 3S2HPhy-CoA => FOR-CoA + Pristanal in the peroxisomal matrix. 2-hydroxyphytanoyl-CoA => pristanal + formyl-CoA, no gene assigned. PMID 10468558, 9166898.
- FOR-CoA + H2O => HCOOH + CoA-SH in the peroxisomal matrix. formyl-CoA + H2O => formate + CoASH, no gene assigned. PMID 9166898.
- 3a,7a,12a-trihydroxy-5b-cholest-24-one-CoA + CoA-SH => choloyl-CoA + propionyl CoA in the peroxisomal matrix. Thiolysis of 3alpha,7alpha,12alpha-trihydroxy-5beta-cholan-24-one-CoA yields choloyl-CoA (3alpha,7alpha,12alpha-trihydroxy-5beta-cholan-24-one-CoA) and propionyl CoA (EC 2.3.1.176), no gene assigned. PMID 1703300, 10706581, 12543708.
- CAR + propionyl CoA => Propionylcarnitine + CoA-SH in the peroxisomal matrix. propionyl-CoA + carnitine => propionylcarnitine + CoASH (EC 2.3.1.7), no gene assigned. PMID 2351134, 12562770.
- CoA-SH + 3a,7a-dihydroxy-5b-cholest-24-one-CoA => chenodeoxycholoyl-CoA + propionyl CoA in the peroxisomal matrix. Thiolysis of 3alpha,7alpha-dihydroxy-5beta-cholan-24-one-CoA yields chenodeoxycholoyl-CoA (3alpha,7alpha-dihydroxy-5beta-cholan-24-one-CoA) and propionyl CoA (EC 2.3.1.176), no gene assigned. PMID 1703300, 10706581, 12543708.
- chenodeoxycholoyl-CoA + Gly, TAU => chenodeoxycholate bile salts + H+ + CoA-SH in the peroxisomal matrix. Chenodeoxycholoyl CoA reacts with glycine or taurine to form glycochenodeoxycholate or taurochenodeoxycholate, no gene assigned. PMID 8034703, 10884298, 12543708, 11980911.
- 3-ketopristanoyl-CoA + CoA-SH => 4,8,12-trimethyltridecanoyl-CoA + propionyl CoA in the peroxisomal matrix. 3-ketopristanoyl-CoA + CoASH => 4,8,12-trimethyltridecanoyl-CoA + propionyl-CoA (EC 2.3.1.176), no gene assigned. PMID 16685654, 9245689.
- 4,8,12-trimethyltridecanoyl-CoA => 4,8-dimethylnonanoyl-CoA in the peroxisomal matrix. Conversion of 4,8,12-trimethyltridecanoyl-CoA to 4,8-dimethylnonanoyl-CoA, no gene assigned. PMID 9469587.
- 4,8-dimethylnonanoyl-CoA + CAR => 4,8-dimethylnonanoylcarnitine + CoA-SH in the peroxisomal matrix. 4,8-dimethylnonanoyl-CoA + carnitine => 4,8-dimethylnonanoylcarnitine + CoASH (EC 2.3.1.137), no gene assigned. PMID 10486279.
- 8 O2 + 8 NAD+ + tetracosanoyl-CoA + 8 H2O + 8 CoA-SH => 8 Ac-CoA + Octanoyl-CoA + 8 NADH + 8 H+ + 8 H2O2 in the peroxisomal matrix. Beta-oxidation of tetradecenoyl-CoA to octanoyl-CoA, no gene assigned. PMID 16756494.
- Ac-CoA + H2O => CH3COO- + H+ + CoA-SH in the peroxisomal matrix. acetyl-CoA + H2O => acetate + CoASH + H+ (EC 3.1.2.1), no gene assigned. PMID 10092594, 16756494.
- pristanate + CoA-SH + ATP => (2R) Pristanoyl-CoA + AMP + PPi in the peroxisomal matrix. pristanate + CoA-SH + ATP => pristanoyl-CoA + AMP + pyrophosphate, no gene assigned. PMID 10198260, 9662422.
- (2R) Pristanoyl-CoA => (2S) Pristanoyl-CoA in the peroxisomal matrix. Isomerization of (2R)-pristanoyl-CoA to (2S)-pristanoyl-CoA, no gene assigned. PMID 7649182, 11060344, 11060359.
- O2 + (2S) Pristanoyl-CoA => trans-2,3-dehydropristanoyl-CoA + H2O2 in the peroxisomal matrix. ACOX2:FAD, ACOXL:FAD oxidise (2S)-pristanoyl-CoA to trans-2,3-dehydropristanoyl-CoA, no gene assigned. PMID 8387517, 8943006.
- trans-2,3-dehydropristanoyl-CoA + H2O => 3-hydroxypristanoyl-CoA in the peroxisomal matrix. trans-2,3-dehydropristanoyl-CoA + H2O => 3-hydroxypristanoyl-CoA (EC 4.2.1.150, 4.2.1.74), no gene assigned. PMID 16385454, 8902629, 9089413, 15060085.
- NAD+ + 3-hydroxypristanoyl-CoA => H+ + NADH + 3-ketopristanoyl-CoA in the peroxisomal matrix. 3-hydroxypristanoyl-CoA + NAD+ => 3-ketoxypristanoyl-CoA + NADH + H+, no gene assigned. PMID 16385454, 8902629, 9089413.
- O2 + (2S) Pristanoyl-CoA => trans-2,3-dehydropristanoyl-CoA + H2O2 in the peroxisomal matrix. (2S)-pristanoyl-CoA + O2 => trans-2,3-dehydropristanoyl-CoA + H2O2 (ACOX3), no gene assigned. PMID 15599942, 9271077.
- 3-ketohexacosanoyl-CoA + CoA-SH => Ac-CoA + tetracosanoyl-CoA in the peroxisomal matrix. 3-ketohexacosanoyl-CoA + CoASH => tetracosanoyl-CoA + acetyl-CoA (EC 2.3.1.16), no gene assigned. PMID 1679347.
- Ac-CoA + CAR => CoA-SH + ACAR in the peroxisomal matrix. acetyl-CoA + carnitine => acetylcarnitine + CoASH (EC 2.3.1.7), no gene assigned. PMID 2351134, 15099582, 12562770.
- Phytanate + CoA-SH + ATP => AMP + PPi + Phytanoyl-CoA in the peroxisomal matrix. phytanate + CoA-SH + ATP => phytanoyl-CoA + AMP + pyrophosphate (EC 6.2.1.24), no gene assigned. PMID 10198260.
- 1-3-oxo-THA-CoA + CoA-SH => Ac-CoA + DHA-CoA in the peroxisomal matrix. Formation of DHA-CoA catalysed by 3-ketoacyl-CoA thiolase (EC 2.8.3.8), no gene assigned. PMID 8656081, 11734571.
- H2O + DHA-CoA => DHA + CoA-SH in the peroxisomal matrix. Conversion of DHA-CoA to docosahexaenoic acid (DHA) (EC 3.1.2.1), no gene assigned. PMID 18538142, 12897190.
- H2O + CoA-SH => 2 H+ + PAP + PPANT in the peroxisomal matrix. NUDT7 hydrolyses CoA-SH to 3',5'-ADP and PPANT (EC 3.6.1.77), no gene assigned. PMID 11415433, 18799520.
- VLCFA + CoA-SH + ATP => VLCFA-CoA + AMP + PPi in the peroxisomal matrix. SLC27A2-mediated ligation of peroxisomal fatty acid and CoASH, no gene assigned. PMID 10198260.
- 1-3-oxo-THA-CoA + CoA-SH => propionyl CoA + DHA-CoA in the peroxisomal matrix. Formation of DHA-CoA catalysed by sterol carrier protein X (SCPx) (EC 2.3.1.176), no gene assigned. PMID 8656081, 11734571.
- H2O + choloyl-CoA => H+ + CCA + CoA-SH in the peroxisomal matrix. Hydrolysis of choloyl-CoA to cholate and CoASH (EC 3.1.2.27), no gene assigned. PMID 11673457, 10092594, 12543708.
- Gly, TAU + choloyl-CoA => cholate bile salts + H+ + CoA-SH in the peroxisomal matrix. Choloyl CoA reacts with glycine or taurine to form glycocholate or taurocholate, no gene assigned. PMID 8034703, 10884298, 12543708, 11980911.
- NAD+ + Pristanal + H2O => 2 H+ + NADH + pristanate in the peroxisomal matrix. ALDH3A2-2 oxidizes pristanal to pristanate (EC 1.2.1.3), no gene assigned. PMID 17510064, 11341778, 19965611, 9133646, 11306053.
- RAB5A:GTP + RAB4A:GTP + RAB14:GTP + p-Y389,400-RUFY1 => p-Y389,400-RUFY1:p-Y389,400-RUFY1:RAB4A:GTP:RAB5:GTP:RAB14:GTP in the early endosome membrane. p-Y389,400-RUFY1 binds RAB4A:GTP, RAB5:GTP, RAB14:GTP, no gene assigned. PMID 23519112, 16154996, 14617813, 16522682, 20534812.
- 2 H2O + decanoyl-FASN dimer => 2 DECA + 2 H+ + FASN dimer in the cytosol. OLAH hydrolyzes decanoyl-FASN dimer to DECA and FASN dimer (EC 3.1.2.14, 3.1.2.21), no gene assigned. PMID 627544, 3805044, 13651131, 5810867.
- STARD10 + ATP => p-S284-STARD10 + ADP in the cytosol. Casein kinase II phosphorylates STARD10 (EC 2.7.11.1, 2.7.11.28, 2.7.11.29, 2.7.11.3, 2.7.11.9), no gene assigned. PMID 17561512.
- H2O + PALM-CoA => H+ + CoA-SH + PALM in the lysosomal lumen. PPT2 hydrolyses PALMCoA to PALM, no gene assigned. PMID 23700546, 22465940, 20470824, 9341199.
- H+ + PREG + NADPH + O2 => H2O + NADP+ + 17aHPREG in the cytosol. CYP17A1 17-hydroxylates PREG (EC 1.14.14.19, 1.14.14.32), no gene assigned. PMID 10406467.
- NAD+ + 17aHPREG => H+ + NADH + pregn-5-ene-3,20-dione-17-ol in the cytosol. 17-Hydroxypregnenolone is dehydrogenated to form pregn-5-ene-3,20-dione-17-ol (EC 1.1.1.145), no gene assigned. PMID 2243100, 2770297, 1944309, 12832414.
- pregn-5-ene-3,20-dione-17-ol => 17aHPROG in the cytosol. Pregn-5-ene-3,20-dione-17-ol isomerizes to 17-hydroxyprogesterone (EC 5.3.3.1), no gene assigned. PMID 2243100.
- H+ + 17aHPROG + NADPH + O2 => H2O + NADP+ + ANDST + CH3CHO in the cytosol. CYP17A1 cleaves 17aHPROG to ANDST (EC 1.14.14.19, 1.14.14.32), no gene assigned. PMID 10406467.
- 3 H+ + ANDST + 3 NADPH + 3 O2 => 4 H2O + 4 H+ + 3 NADP+ + E1 + HCOOH in the cytosol. CYP19A1 hydroxylates ANDST to E1, no gene assigned. PMID 8076586, 2171939.
- H+ + NADPH + E1 => EST17b + NADP+ in the cytosol. HSD17B1 hydrogenates E1 to EST17b (EC 1.1.1.62), no gene assigned. PMID 19027824.
- EST17b + NADP+ => H+ + NADPH + E1 in the cytosol. HSD17B2 oxidises estradiol (EST17b) to estrone (E1) (EC 1.1.1.62), no gene assigned. PMID 8099587, 26230928, 9783542.
- EST17b + NADP+ => H+ + NADPH + E1 in the cytosol. HSD17B11 dehydrogenates EST17b to E1 (EC 1.1.1.62), no gene assigned. PMID 12697717.
- EST17b + NADP+ => H+ + NADPH + E1 in the cytosol. HSD17B14 tetramer oxidises estradiol (EST17b) to estrone (E1) (EC 1.1.1.62), no gene assigned. PMID 17067289, 22792371.
- H+ + ANDST + NADPH => TEST + NADP+ in the cytosol. HSD17B3-like proteins reducde ANDST to TEST (EC 1.1.1.64), no gene assigned. PMID 2197970, 8547185, 8075637, 9536209.
- TEST + H+ + NADPH + O2 => EST17b + H2O + NADP+ + HCOOH in the cytosol. CYP19A1 hydroxylates TEST to EST17b, no gene assigned. PMID 8076586, 2171939.
- TEST + H+ + NADPH => NADP+ + DHTEST in the cytosol. SRD5A3 dehydrogenates TEST to DHTEST (EC 1.3.99.5), no gene assigned. PMID 17986282, 9536209.
- TEST + H+ + NADPH => NADP+ + DHTEST in the cytosol. SRD5A2 dehydrogenates TEST to DHTEST (EC 1.3.99.5), no gene assigned. PMID 1944596, 9208814, 9536209.
- TEST + H+ + NADPH => NADP+ + DHTEST in the cytosol. SRD5A1 dehydrogenates TEST to DHTEST (EC 1.3.99.5), no gene assigned. PMID 2339109, 9536209.
- H+ + 17aHPROG + NADPH + O2 => H2O + NADP+ + 11-deoxycortisol in the cytosol. CYP21A2 oxidises 17HPROG, no gene assigned. PMID 3487786, 3038528.
- H+ + 17aHPREG + NADPH + O2 => H2O + NADP+ + DHEA + CH3CHO in the cytosol. CYP17A1 cleaves 17aHPREG to DHA (EC 1.14.14.19, 1.14.14.32), no gene assigned. PMID 10406467, 9536209, 9931027.
- NAD+ + DHEA => H+ + NADH + ANDST in the cytosol. HSD2B1 dimer, HSD3B2 dimer isomerise DHA to ANDST (EC 5.3.3.1), no gene assigned. PMID 2243100, 9536209.
- H2O + GlcCer => Glc + CERA in the lysosomal lumen. GBA1:SAPC hydrolyzes GlcCer (EC 3.2.1.45), no gene assigned. PMID 3456607, 10781797, 8889578, 28126847.
- H2O + CERA => RCOO- + SPG in the lysosomal lumen. ASAH1 hydrolyzes ceramide (EC 3.5.1.23), no gene assigned. PMID 7744740, 10993717, 8955159, 10406958, 29692406.
- H2O + steroid sulfate => SO4(2-) + steroid in the endoplasmic reticulum lumen. ARSC hydrolyzes steroid sulfates (EC 3.1.6.2), no gene assigned. PMID 6417417, 1606923, 2953589, 2668275, 1539590, 9252398.
- 2 O2 + AA => PGG2 in the endoplasmic reticulum lumen. Arachidonate is oxidised to PGG2 by PTGS1 (EC 1.14.99.1), no gene assigned. PMID 4521806, 4776443.
- hydrogen donor + PGG2 => H2O + hydrogen acceptor + PGH2 in the endoplasmic reticulum lumen. PGG2 is reduced to PGH2 by PTGS2 (EC 1.11.1.7), no gene assigned. PMID 4514999, 1380156, 9139685, 7947975.
- PGH2 => PGI2 in the endoplasmic reticulum lumen. PTGIS, CYP8A1 isomerise PGH2 to PGI2 (EC 5.3.99.4), no gene assigned. PMID 15115769, 17641676.
- H2O + PGI2 => 6k-PGF1a in the endoplasmic reticulum lumen. PGI2 is hydrolysed to 6k-PGF1a, no gene assigned. PMID 15115769.
- PGH2 => TXA2 in the endoplasmic reticulum lumen. TBXAS1 isomerises PGH2 to TXA2 (EC 5.3.99.5), no gene assigned. PMID 7925341, 11465543.
- H2O + TXA2 => TXB2 in the endoplasmic reticulum lumen. TXA2 is hydrolysed to TXB2, no gene assigned. PMID 1059088, 11297515.
- TXB2 + NAD+ => H+ + NADH + 11dh-TXB2 in the endoplasmic reticulum lumen. TXB2 is converted to 11dh-TXB2 by TXDH, no gene assigned. PMID 3823488, 3461463, 8200461.
- PGH2 => 12S-HHT + MDA in the endoplasmic reticulum lumen. PGH2 is degraded to 12S-HHT and MDA by TBXAS1, no gene assigned. PMID 11297515.
- PGH2 => PGD2 in the endoplasmic reticulum lumen. PGH2 is isomerised to PGD2 by PTGDS (EC 5.3.99.2), no gene assigned. PMID 20667974.
- PGD2 => H2O + 15d-PGD2 in the endoplasmic reticulum lumen. PGD2 is dehydrated to 15d-PGD2, no gene assigned. PMID 11907120.
- PGD2 => H2O + PGJ2 in the endoplasmic reticulum lumen. PGD2 is dehydrated to PGJ2, no gene assigned. PMID 11907120.
- PGJ2 => delta12-PGJ2 in the endoplasmic reticulum lumen. PGJ2 is isomerised to delta12-PGJ2, no gene assigned. PMID 11907120.
- delta12-PGJ2 => H2O + 15d-PGJ2 in the endoplasmic reticulum lumen. Delta12-PGJ2 is dehydrated to 15d-PGJ2, no gene assigned. PMID 11907120.
- hydrogen donor + PGG2 => H2O + hydrogen acceptor + PGH2 in the endoplasmic reticulum lumen. PGG2 is reduced to PGH2 by PTGS1 (EC 1.11.1.7), no gene assigned. PMID 4514999, 1380156, 9139685, 7947975.
- SUMF1 + SUMF2 => SUMF1:SUMF2 in the endoplasmic reticulum lumen. SUMF2 binds SUMF1, inhibiting SUMF1-mediated activation of arylsulfatases, no gene assigned. PMID 15708861, 15962010, 18508857, 27909074.
- S1P,SPAP => HXAL,HD2NAL + PETA in the cytosol. PXLP-SGPL1 cleaves sphingoid-1-phosphates (EC 4.1.2.27), no gene assigned. PMID 11018465, 18558101, 30090628, 30635364.
- CTP + PETA => CDP-ETA + PPi in the cytosol. PETA and CTP are condensed to CDP-ETA by PCY2 (EC 2.7.7.14), no gene assigned. PMID 9083101, 18583706.
- H2O + PETA => Pi + ETA in the cytosol. PETA is dephosphorylated to ETA by PHOSPHO1 (EC 3.1.3.75), no gene assigned. PMID 15175005.
- ATP + ETA => ADP + PETA in the cytosol. ETA is phosphorylated to PETA by CHK/ETNK (EC 2.7.1.82), no gene assigned. PMID 19915674, 11044454.
- SREBP1A,2 dimer + NF-Y + SC5DL gene => SREBP1A,2:NF-Y:SC5DL gene in the nucleoplasm. SREBP1A,2 binds the SC5DL promoter, no gene assigned. PMID 18654640, 18559965.
- PG => BMP in the late endosome membrane. PG is converted to BMP, no gene assigned. PMID 10101262, 21136156, 650089, 17558022.
- MTMR10 + MTMR2 => MTMR2:MTMR10 in the cytosol. MTMR2 binds MTMR10, no gene assigned. PMID 26496610.
- O2 + THA-CoA => delta2-THA-CoA + H2O2 in the peroxisomal matrix. Oxidation of tetracosapentaenoyl-CoA to delta2-tetracosaheptaenoyl-CoA (EC 1.3.3.6), no gene assigned. PMID 8656081, 11734571, 11500517.
- H2O + delta2-THA-CoA => 1-3-hydroxy-THA-CoA in the peroxisomal matrix. Hydration of delta2-tetracosaheptaenoyl-CoA to 3-hydroxy tetracosahexaenoyl-CoA (EC 4.2.1.150, 4.2.1.74), no gene assigned. PMID 8656081, 11734571, 11500517, 9089413.
- 1-3-hydroxy-THA-CoA => 1-3-oxo-THA-CoA in the peroxisomal matrix. Dehydrogenation of 3-hydroxy tetracosahexaenoyl-CoA (EC 4.2.1.150, 4.2.1.74), no gene assigned. PMID 8656081, 11734571, 9089413.
- MTMR8 + MTMR9 => MTMR8:MTMR9 in the cytosol. MTMR8 binds MTMR9, no gene assigned. PMID 22647598.
- GRHL1 gene => GRHL1 in the nucleoplasm. Expression of GRHL1, no gene assigned. PMID 20110263, 19710929.
- ACACB gene + SREBP1A,1C dimer + SP1 => SREBP1A,1C:ACACB gene in the nucleoplasm. SREBP1A,1C binds the ACACB promoter, no gene assigned. PMID 12764144.
- NF-Y + GPAM gene + SREBP1A,1C dimer => SREBP1A,1C:NF-Y:GPAM gene in the nucleoplasm. SREBP1A,1C binds the GPAM promoter, no gene assigned. PMID 22634312.
- H+ + 25(OH)D + NADPH + O2 => H2O + NADP+ + 1,25(OH)2D in the cytosol. CYP27B1 hydroxylates 25(OH)D to 1,25(OH)2D (EC 1.14.15.18), no gene assigned. PMID 11856765, 12855575, 10518789.
- H+ + 1,25(OH)2D + NADPH + O2 => H2O + NADP+ + CTA in the cytosol. CYP24A1 hydroxylates 1,25(OH)2D, inactivating it, no gene assigned. PMID 8506296, 8679605, 11012668.
- ISCAL + H+ + NADPH => MePeOH + NADP+ in the cytosol. Reduction of isocaproaldehyde to 4-methylpentan-1-ol (EC 1.1.1.21), no gene assigned. PMID 8645003, 15181092.
- NADPH + 5β-CHOL3α,7α,24(s)-triol + H+ + O2 => NADP+ + H2O + 5bCHOL3a,7a,24(s),27-tetrol in the mitochondrial matrix. CYP27A1 27-hydroxylates 5β-CHOL3α,7α,24(s)-triol, no gene assigned. PMID 1708392, 2019602, 9660774.
- NADPH + H+ + O2 + 5bCHOL3a,7a,24(s),27-tetrol => NADP+ + 3alpha,7alpha,24(S)-trihydroxy-5beta-cholestan-27-al + H2O in the mitochondrial matrix. 5beta-cholestan-3alpha,7alpha,24(S),27-tetrol is oxidized to 3alpha,7alpha,24(S)-trihydroxy-5beta-cholestan-27-al, no gene assigned. PMID 1708392, 9660774.
- NADPH + 3alpha,7alpha,24(S)-trihydroxy-5beta-cholestan-27-al + H+ + O2 => NADP+ + H2O + 3,7,24THCA in the mitochondrial matrix. 3alpha,7alpha,24(S)-trihydroxy-5beta-cholestan-27-al is oxidized to 3alpha,7alpha,24(S)-trihydroxy-5beta-cholestanoate (3,7,24THCA), no gene assigned. PMID 1708392, 9660774.
- ZYMOL => CHdOL in the endoplasmic reticulum membrane. Zymosterol is isomerized to cholesta-7,24-dien-3beta-ol (EC 5.3.3.1), no gene assigned. PMID 10391218, 10391219, 2422166.
- SREBP1A,2 dimer + NF-Y + SQLE gene => SREBP1A,2:SQLE gene in the nucleoplasm. SREBP1A,2 binds the SQLE promoter, no gene assigned. PMID 12083769, 18559965.
- PalmCoA + H+ + FAD => trans-Hexadec-2-enoyl-CoA + FADH2 in the mitochondrial matrix. palmitoyl-CoA+FAD => trans-Hexadec-2-enoyl-CoA+FADH2 (EC 1.3.99.3), no gene assigned. PMID 13295225, 1540149.
- H2O + trans-Hexadec-2-enoyl-CoA => (S)-3-Hydroxyhexadecanoyl-CoA in the mitochondrial matrix. trans-Hexadec-2-enoyl-CoA+H2O => (S)-3-Hydroxyhexadecanoyl-CoA (EC 4.2.1.17), no gene assigned. PMID 1550553.
- (S)-3-Hydroxyhexadecanoyl-CoA + NAD+ => H+ + NADH + 3-Oxopalmitoyl-CoA in the mitochondrial matrix. (S)-3-Hydroxyhexadecanoyl-CoA+NAD => 3-Oxopalmitoyl-CoA+NADH+H (EC 1.1.1.35), no gene assigned. PMID 1550553.
- CoA-SH + 3-Oxopalmitoyl-CoA => MYS-CoA + Ac-CoA in the mitochondrial matrix. 3-Oxopalmitoyl-CoA+CoA-SH => myristoyl-CoA+acetyl-CoA (EC 2.3.1.16), no gene assigned. PMID 1550553.
- 2 Ac-CoA => ACA-CoA + CoA-SH in the mitochondrial matrix. 2 acetyl-CoA <=> acetoacetyl-CoA + CoA (EC 2.3.1.9), no gene assigned. PMID 3709573.
- CoA-SH + 3-Oxotetradecanoyl-CoA => LAU-CoA + Ac-CoA in the mitochondrial matrix. 3-Oxotetradecanoyl-CoA+CoA-SH => Lauroyl-CoA + acetyl-CoA (EC 2.3.1.16), no gene assigned. PMID 1550553.
- acyl-CoA + Ac-CoA => CoA-SH + 3OA-CoA in the mitochondrial matrix. ACAA2 tetramer transfers acyl group from Ac-CoA to acyl-CoA forming 3OA-CoA and CoA-SH (EC 2.3.1.16), no gene assigned. PMID 8241273, 4721607.
- CoA-SH + ATP + CH3COO- => AMP + PPi + Ac-CoA in the mitochondrial matrix. ACSS3 ligates CoA to CH3COO- (EC 6.2.1.1), no gene assigned. PMID 17762044.
- ACA-CoA + Ac-CoA => CoA-SH + HMG CoA in the mitochondrial matrix. acetoacetyl-CoA+acetyl-CoA => HMG-CoA + CoASH (EC 2.3.3.10), no gene assigned. PMID 11479731.
- VLCFA + CoA-SH + ATP => AMP + PPi + VLCFA-CoA in the mitochondrial matrix. SLC27A3 ligates CoA-SH to VLCFA, no gene assigned. PMID 17762044, 15469937.
- VLCFA + CoA-SH + ATP => AMP + PPi + VLCFA-CoA in the mitochondrial matrix. ACSF3 ligates CoA-SH to VLCFA, no gene assigned. PMID 17762044.
- 3-Oxodecanoyl-CoA + CoA-SH => Octanoyl-CoA + Ac-CoA in the mitochondrial matrix. 3-Oxodecanoyl-CoA+CoA-SH => Octanoyl-CoA + acetyl-CoA (EC 2.3.1.16), no gene assigned. PMID 1550553.
- Octanoyl-CoA + H+ + FAD => FADH2 + trans-Oct-2-enoyl-CoA in the mitochondrial matrix. Octanoyl-CoA+FAD => trans-Oct-2-enoyl-CoA+FADH2 (EC 1.3.99.3), no gene assigned. PMID 13295225, 3597357.
- H2O + trans-Oct-2-enoyl-CoA => (S)-Hydroxyoctanoyl-CoA in the mitochondrial matrix. trans-Oct-2-enoyl-CoA+H2O => (S)-Hydroxyoctanoyl-CoA (EC 4.2.1.17), no gene assigned. PMID 13295248.
- (S)-Hydroxyoctanoyl-CoA + NAD+ => H+ + 3-Oxooctanoyl-CoA + NADH in the mitochondrial matrix. (S)-Hydroxyoctanoyl-CoA+NAD => 3-Oxooctanoyl-CoA+NADH+H (EC 1.1.1.35), no gene assigned. PMID 8687463.
- CoA-SH + 3-Oxooctanoyl-CoA => Ac-CoA + HX-CoA in the mitochondrial matrix. 3-Oxooctanoyl-CoA+CoA-SH => Hexanoyl-CoA + acetyl-CoA (EC 2.3.1.16), no gene assigned. PMID 1550553.
- H+ + FAD + HX-CoA => trans-Hex-2-enoyl-CoA + FADH2 in the mitochondrial matrix. Hexanoyl-CoA+FAD => trans-Hex-2-enoyl-CoA+FADH2 (EC 1.3.99.3), no gene assigned. PMID 13295225, 3597357.
- trans-Hex-2-enoyl-CoA + H2O => (S)-Hydroxyhexanoyl-CoA in the mitochondrial matrix. trans-Hex-2-enoyl-CoA+H2O<=>(S)-Hydroxyhexanoyl-CoA (EC 4.2.1.17), no gene assigned. PMID 13295248.
- (S)-Hydroxyhexanoyl-CoA + NAD+ => H+ + NADH + 3-Oxohexanoyl-CoA in the mitochondrial matrix. (S)-Hydroxyhexanoyl-CoA+NAD => 3-Oxohexanoyl-CoA+NADH+H (EC 1.1.1.35), no gene assigned. PMID 8687463.
- CoA-SH + 3-Oxohexanoyl-CoA => Ac-CoA + BT-CoA in the mitochondrial matrix. 3-Oxohexanoyl-CoA+CoA-SH => Butanoyl-CoA + acetyl-CoA (EC 2.3.1.16), no gene assigned. PMID 1550553.
- H+ + FAD + BT-CoA => Crotonoyl-CoA + FADH2 in the mitochondrial matrix. Butanoyl-CoA+FAD => Crotonoyl-CoA+FADH2 (EC 1.3.99.3), no gene assigned. PMID 13295225, 3597357.
- H2O + Crotonoyl-CoA => 3HB-CoA in the mitochondrial matrix. Crotonoyl-CoA+H2O => (S)-3-Hydroxybutanoyl-CoA (EC 4.2.1.17), no gene assigned. PMID 13295248.
- 3HB-CoA + NAD+ => ACA-CoA + H+ + NADH in the mitochondrial matrix. (S)-Hydroxybutanoyl-CoA+NAD => Acetoacetyl-CoA+NADH+H (EC 1.1.1.35), no gene assigned. PMID 8687463, 10231530.
- ACA-CoA + CoA-SH => 2 Ac-CoA in the mitochondrial matrix. acetoacetyl-CoA + CoA <=> 2 acetyl-CoA (EC 2.3.1.9), no gene assigned. PMID 3709573.
- C8-C18 Acyl-CAR + CoA-SH => C8-C18 Acyl-CoA + CAR in the mitochondrial matrix. CPT2 converts acylcarnitine to acyl-CoA, no gene assigned. PMID 7711730, 20538056.
- trans,cis-Lauro-2,6-dienoyl-CoA + CoA-SH + H2O + FAD + NAD+ => H+ + 4-cis-decenoyl-CoA + Ac-CoA + FADH2 + NADH in the mitochondrial matrix. Trans,cis-lauro-2,6-dienoyl-CoA is converted to cis,cis-3,6- 4-cis-decenoyl-CoA by one cycle of beta-oxidation, no gene assigned.
- FAD + 4-cis-decenoyl-CoA => 2-trans-4-cis-decadienoyl-CoA + FADH2 in the mitochondrial matrix. dehydrogenation of 4-cis-decenoyl-CoA to form 2-trans-4-cis-decadienoyl-CoA (EC 1.3.99.3), no gene assigned.
- 2-trans-4-cis-decadienoyl-CoA + H+ + NADH => 3-trans-decenoyl-CoA + NAD+ in the mitochondrial matrix. Reduction of 2-trans-4-cis-decadienoyl-CoA to form 3-trans-decenoyl-CoA, no gene assigned.
- 3-trans-decenoyl-CoA => tdec2-CoA in the mitochondrial matrix. Isomerization of 3-trans-decenoyl-CoA to form trans-dec-2-enoyl-CoA, no gene assigned.
- NADPH + tdec2-CoA + H+ => NADP+ + DEC-CoA in the mitochondrial matrix. MECR dimer reduces tdec2-CoA to DEC-CoA (EC 1.3.1.38), no gene assigned. PMID 18479707, 12654921.
- H+ + FAD + DEC-CoA => tdec2-CoA + FADH2 in the mitochondrial matrix. Decanoyl-CoA+FAD => trans-Dec-2-enoyl-CoA+FADH2 (EC 1.3.99.3), no gene assigned. PMID 13295225, 3597357.
- tdec2-CoA + H2O => (S)-Hydroxydecanoyl-CoA in the mitochondrial matrix. trans-Dec-2-enoyl-CoA+H2O => (S)-Hydroxydecanoyl-CoA (EC 4.2.1.17), no gene assigned. PMID 13295248.
- (S)-Hydroxydecanoyl-CoA + NAD+ => 3-Oxodecanoyl-CoA + H+ + NADH in the mitochondrial matrix. (S)-Hydroxydecanoyl-CoA+NAD => 3-Oxodecanoyl-CoA+NADH+H (EC 1.1.1.35), no gene assigned. PMID 8687463.
- LIN-CoA + 3 CoA-SH + 3 H2O + 3 FAD + 3 NAD+ => cis,cis-3,6-Dodecadienoyl-CoA + 3 H+ + 3 Ac-CoA + 3 FADH2 + 3 NADH in the mitochondrial matrix. Linoleoyl-CoA is converted to cis,cis-3,6- dodecadienoyl-CoA by three cycles of beta-oxidation, no gene assigned.
- cis,cis-3,6-Dodecadienoyl-CoA => trans,cis-Lauro-2,6-dienoyl-CoA in the mitochondrial matrix. Isomerization of cis,cis-3,6-Dodecadienoyl-CoA to form trans,cis-Lauro-2,6-dienoyl-CoA (EC 5.3.3.8), no gene assigned.
- MCFA + CoA-SH + ATP => AMP + MCFA-CoA + PPi in the mitochondrial matrix. ACSF2 ligates CoA-SH to MCFA (EC 6.2.1.3), no gene assigned. PMID 17762044.